AGORA2 Shigella dysenteriae 1617: Nitrogen metabolism
Organism: Shigella dysenteriae 1617
3 reactions and 2 genes.

- Nicotinamide adenine dinucleotide - reduced + 2 Nitric oxide + 2 O2 -> proton + Nicotinamide adenine dinucleotide + 2 Nitrate in the cytosol. nitric oxide dioxygenase (EC 1.14.12.17), encoded by 754093.3.1264_88.peg.
- Nicotinamide adenine dinucleotide phosphate - reduced + 2 Nitric oxide + 2 O2 -> proton + Nicotinamide adenine dinucleotide phosphate + 2 Nitrate in the cytosol. nitric oxide dioxygenase (EC 1.14.12.17), encoded by 754093.3.1264_88.peg.
- Water + 2 proton + (-)-Ureidoglycolate -> Carbon dioxide + glyoxylate + 2 Ammonium in the cytosol. Ureidoglycolate hydrolase (EC 3.5.3.19), encoded by SD1617_RS16120.